stachyose degradation in Ruminococcaceae bacterium D16
Subsystem of Generated by homology with MetaCyc database (JunGeng/Microbiota-D3), a genome-scale metabolic model of Ruminococcaceae bacterium D16. It holds 3 reactions and 4 genes.

1. raffinose alpha-galactosidase;raffinose galactohydrolase
   raffinose + H2O => alpha-D-galactopyranose + sucrose  (system)
   Genes: WP_008981598.1
   Evidence: PMID 16662141
   KEGG R01103

2. galactokinase, EC 2.7.1.6
   alpha-D-galactopyranose + ATP <=> ADP + alpha-D-galactose 1-phosphate + H+  (system)
   Genes: WP_020989590.1
   Rhea 13556; KEGG R01092

3. UDP-glucose 4-epimerase;UDP-galactose 4-epimerase;UDP-D-glucose/UDP-D-galactose 4-epimerase;UDP-glucose-4-epimerase, EC 5.1.3.2
   UDP-alpha-D-glucose <=> UDP-alpha-D-galactose  (system)
   Genes: WP_008980205.1 or WP_008980537.1
   Rhea 22171; KEGG R00291

Genes: WP_020989590.1, WP_008981598.1, WP_008980205.1, WP_008980537.1